GCA_000026225.1 (dienerlab/2026_strain_course): long chain fatty acid ester synthesis (engineered)
Organism: an organism or community that the file does not name
35 reactions and 7 genes.

1. pyruvate:thiamin diphosphate acetaldehydetransferase (decarboxylating) (rxn00011_c0), EC 2.2.1.6
   H+ + Pyruvate + TPP → CO2 + 2-Hydroxyethyl-ThPP  (cytosol)
   Genes: (CU928158_2_3545 or CU928158_2_3753 or CU928158_2_94 or CU928158_2_945) and CU928158_2_95
   KEGG R00014; MetaNetX MNXR102428

2. Butanoate:CoA ligase (AMP-forming) (rxn00873_c0), EC 6.2.1.2, 6.2.1.3
   ATP + CoA + Butyrate → PPi + H+ + AMP + Butyryl-CoA  (cytosol)
   Genes: CU928158_2_1190 or CU928158_2_42
   KEGG R01176; MetaNetX MNXR106852

3. Palmitate:CoA ligase (AMP-forming) (rxn00947_c0), EC 6.2.1.2, 6.2.1.3
   ATP + CoA + Palmitate → PPi + H+ + AMP + Palmitoyl-CoA  (cytosol)
   Genes: CU928158_2_1190 or CU928158_2_42
   KEGG R01280; MetaNetX MNXR99153

4. FACOAL140(ISO) (rxn05247_c0), EC 6.2.1.2, 6.2.1.3
   ATP + CoA + fa1 → PPi + AMP + fa1coa  (cytosol)
   Genes: CU928158_2_1190 or CU928158_2_42

5. FACOAL150(anteiso) (rxn05248_c0), EC 6.2.1.2, 6.2.1.3
   ATP + CoA + fa4 → PPi + AMP + fa4coa  (cytosol)
   Genes: CU928158_2_1190 or CU928158_2_42

6. FACOAL150(ISO) (rxn05249_c0), EC 6.2.1.2, 6.2.1.3
   ATP + CoA + fa3 → PPi + AMP + fa3coa  (cytosol)
   Genes: CU928158_2_1190 or CU928158_2_42

7. FACOAL160(ISO) (rxn05250_c0), EC 6.2.1.2, 6.2.1.3
   ATP + CoA + fa6 → PPi + AMP + fa6coa  (cytosol)
   Genes: CU928158_2_1190 or CU928158_2_42

8. FACOAL170(anteiso) (rxn05251_c0), EC 6.2.1.2, 6.2.1.3
   ATP + CoA + fa12 → PPi + AMP + fa12coa  (cytosol)
   Genes: CU928158_2_1190 or CU928158_2_42

9. FACOAL170(ISO) (rxn05252_c0), EC 6.2.1.2, 6.2.1.3
   ATP + CoA + fa11 → PPi + AMP + fa11coa  (cytosol)
   Genes: CU928158_2_1190 or CU928158_2_42

10. acyl-coenzyme A ligase (rxn05736_c0), EC 6.2.1.2, 6.2.1.3
   ATP + CoA + Myristic acid → PPi + H+ + AMP + Myristoyl-CoA  (cytosol)
   Genes: CU928158_2_1190 or CU928158_2_42

11. fatty-acid-CoA ligase (decanoate transport via vectoral Co-A coupling) (rxn08448_c0), EC 6.2.1.2, 6.2.1.3
   ATP [cytosol] + CoA [cytosol] + H+ [extracellular space] + Decanoate [extracellular space] → PPi [cytosol] + 2 H+ [cytosol] + AMP [cytosol] + Decanoyl-CoA [cytosol]
   Genes: CU928158_2_1190 or CU928158_2_42

12. fatty-acid-CoA ligase (dodecanoate transport via vectoral Co-A coupling) (rxn08449_c0), EC 6.2.1.2, 6.2.1.3
   ATP [cytosol] + CoA [cytosol] + H+ [extracellular space] + ddca [extracellular space] → PPi [cytosol] + 2 H+ [cytosol] + AMP [cytosol] + Lauroyl-CoA [cytosol]
   Genes: CU928158_2_1190 or CU928158_2_42

13. fatty-acid-CoA ligase (tetradecanoate transport via vectoral Co-A coupling) (rxn08450_c0), EC 6.2.1.2, 6.2.1.3
   ATP [cytosol] + CoA [cytosol] + H+ [extracellular space] + Myristic acid [extracellular space] → PPi [cytosol] + 2 H+ [cytosol] + AMP [cytosol] + Myristoyl-CoA [cytosol]
   Genes: CU928158_2_1190 or CU928158_2_42

14. fatty-acid-CoA ligase (tetradecenoate transport via vectoral Co-A coupling) (rxn08451_c0), EC 6.2.1.2, 6.2.1.3
   ATP [cytosol] + CoA [cytosol] + H+ [extracellular space] + tetradecenoate [extracellular space] → PPi [cytosol] + H+ [cytosol] + AMP [cytosol] + Tetradecenoyl-CoA [cytosol]
   Genes: CU928158_2_1190 or CU928158_2_42

15. fatty-acid-CoA ligase (hexadecanoate transport via vectoral Co-A coupling) (rxn08452_c0), EC 6.2.1.2, 6.2.1.3
   ATP [cytosol] + CoA [cytosol] + H+ [extracellular space] + Palmitate [extracellular space] → PPi [cytosol] + 2 H+ [cytosol] + AMP [cytosol] + Palmitoyl-CoA [cytosol]
   Genes: CU928158_2_1190 or CU928158_2_42

16. fatty-acid-CoA ligase (hexadecenoate transport via vectoral Co-A coupling) (rxn08453_c0), EC 6.2.1.2, 6.2.1.3
   ATP [cytosol] + CoA [cytosol] + H+ [extracellular space] + hexadecenoate [extracellular space] → PPi [cytosol] + H+ [cytosol] + AMP [cytosol] + Hexadecenoyl-CoA [cytosol]
   Genes: CU928158_2_1190 or CU928158_2_42

17. fatty-acid-CoA ligase (octadecanoate transport via vectoral Co-A coupling) (rxn08454_c0), EC 6.2.1.2, 6.2.1.3
   ATP [cytosol] + CoA [cytosol] + H+ [extracellular space] + ocdca [extracellular space] → PPi [cytosol] + 2 H+ [cytosol] + AMP [cytosol] + strcoa [cytosol]
   Genes: CU928158_2_1190 or CU928158_2_42

18. fatty-acid-CoA ligase (octadecenoate transport via vectoral Co-A coupling) (rxn08455_c0), EC 6.2.1.2, 6.2.1.3
   ATP [cytosol] + CoA [cytosol] + H+ [extracellular space] + octadecenoate [extracellular space] → PPi [cytosol] + H+ [cytosol] + AMP [cytosol] + Octadecenoyl-CoA [cytosol]
   Genes: CU928158_2_1190 or CU928158_2_42

19. fatty-acid-CoA ligase (hexanoate transport via vectoral Co-A coupling) (rxn08456_c0), EC 6.2.1.2, 6.2.1.3
   ATP [cytosol] + CoA [cytosol] + H+ [extracellular space] + Hexanoate [extracellular space] → PPi [cytosol] + 2 H+ [cytosol] + AMP [cytosol] + Hexanoyl-CoA [cytosol]
   Genes: CU928158_2_1190 or CU928158_2_42

20. fatty-acid-CoA ligase (octanoate transport via vectoral Co-A coupling) (rxn08457_c0), EC 6.2.1.2, 6.2.1.3
   ATP [cytosol] + CoA [cytosol] + H+ [extracellular space] + octanoate [extracellular space] → PPi [cytosol] + 2 H+ [cytosol] + AMP [cytosol] + Octanoyl-CoA [cytosol]
   Genes: CU928158_2_1190 or CU928158_2_42

21. octanoyl-CoA ligase (rxn09444_c0), EC 6.2.1.2, 6.2.1.3
   ATP + CoA + octanoate → PPi + H+ + AMP + Octanoyl-CoA  (cytosol)
   Genes: CU928158_2_1190 or CU928158_2_42
   MetaNetX MNXR99205

22. fatty-acid--CoA ligase (octadecynoate) (rxn09447_c0), EC 6.2.1.2, 6.2.1.3
   ATP + CoA + octadecynoate → PPi + AMP + Octadecynoyl-CoA  (cytosol)
   Genes: CU928158_2_1190 or CU928158_2_42

23. acyl-coenzyme A ligase (rxn09449_c0), EC 6.2.1.2, 6.2.1.3
   ATP + CoA + ocdca → PPi + H+ + AMP + strcoa  (cytosol)
   Genes: CU928158_2_1190 or CU928158_2_42
   MetaNetX MNXR99164

24. acyl-coenzyme A ligase (rxn09452_c0), EC 6.2.1.2, 6.2.1.3
   ATP + CoA + ddca → PPi + H+ + AMP + Lauroyl-CoA  (cytosol)
   Genes: CU928158_2_1190 or CU928158_2_42
   MetaNetX MNXR120051

25. fatty-acid--CoA ligase (decanoate), peroxisomal (rxn09453_c0), EC 6.2.1.2, 6.2.1.3
   ATP + CoA + Decanoate → PPi + H+ + AMP + Decanoyl-CoA  (cytosol)
   Genes: CU928158_2_1190 or CU928158_2_42
   MetaNetX MNXR118203

26. fatty-acid--CoA ligase (Iso-C16:1) (rxn10019_c0), EC 6.2.1.2, 6.2.1.3
   ATP + CoA + Fatty acid (Iso-C16:1) ⇌ PPi + H+ + AMP + Iso-C16:1 CoA  (cytosol)
   Genes: CU928158_2_1190 or CU928158_2_42

27. fatty-acid--CoA ligase (anteiso-C17:1) (rxn10020_c0), EC 6.2.1.2, 6.2.1.3
   ATP + CoA + Fatty acid (Anteiso-C17:1) ⇌ PPi + H+ + AMP + Anteiso-C17:1 CoA  (cytosol)
   Genes: CU928158_2_1190 or CU928158_2_42

28. fatty-acid--CoA ligase (Iso-C17:1) (rxn10021_c0), EC 6.2.1.2, 6.2.1.3
   ATP + CoA + Fatty acid (Iso-C17:1) ⇌ PPi + H+ + AMP + Iso-C17:1 CoA  (cytosol)
   Genes: CU928158_2_1190 or CU928158_2_42

29. fatty-acid--CoA ligase (Iso-C14:0) (rxn10404_c0), EC 6.2.1.2, 6.2.1.3
   ATP + CoA + fa1 → PPi + AMP + Iso-C14:0 CoA  (cytosol)
   Genes: CU928158_2_1190 or CU928158_2_42

30. fatty-acid--CoA ligase (anteiso-C15:0) (rxn10405_c0), EC 6.2.1.2, 6.2.1.3
   ATP + CoA + fa4 → PPi + AMP + Anteiso-C15:0 CoA  (cytosol)
   Genes: CU928158_2_1190 or CU928158_2_42

31. fatty-acid--CoA ligase (Iso-C15:0) (rxn10406_c0), EC 6.2.1.2, 6.2.1.3
   ATP + CoA + fa3 → PPi + AMP + Iso-C15:0 CoA  (cytosol)
   Genes: CU928158_2_1190 or CU928158_2_42

32. fatty-acid--CoA ligase (Iso-C16:0) (rxn10407_c0), EC 6.2.1.2, 6.2.1.3
   ATP + CoA + fa6 → PPi + AMP + Iso-C16:0 CoA  (cytosol)
   Genes: CU928158_2_1190 or CU928158_2_42

33. fatty-acid--CoA ligase (Iso-C17:0) (rxn10409_c0), EC 6.2.1.2, 6.2.1.3
   ATP + CoA + fa11 → PPi + AMP + Iso-C17:0 CoA  (cytosol)
   Genes: CU928158_2_1190 or CU928158_2_42

34. acyl coa transferase (c18:1(c9)) (rxn12282_c0), EC 6.2.1.2, 6.2.1.3
   ATP + CoA + Oleate → PPi + H+ + AMP + cis-octadec-9-enoyl-coa  (cytosol)
   Genes: CU928158_2_1190 or CU928158_2_42
   MetaNetX MNXR122919

35. 4-Methyl-2-oxopentanoate decarboxylase (rxn13209_c0), EC 4.1.1.72
   H+ + 4MOP → CO2 + 3-Methylbutanal  (cytosol)
   MetaNetX MNXR95033

Genes: CU928158_2_3545, CU928158_2_3753, CU928158_2_94, CU928158_2_945, CU928158_2_95, CU928158_2_1190, CU928158_2_42